Pathway: Styrene degradation - Azospirillum sp. B510
KEGG pathway azl00643
Organism: Azospirillum sp. B510 (Prokaryotes > Bacteria > Alphaproteobacteria > Azospirillum)
The steps and any description are KEGG's general ones. This genome's genes are matched to them by orthology.
Only part of this genome's gene assignments is listed here.
Class: Metabolism > Xenobiotics biodegradation and metabolism

[Reactions]
* Homogentisate => 4-Maleylacetoacetate. Homogentisate + Oxygen <=> 4-Maleylacetoacetate (R02519, EC 1.13.11.5). Catalysed by homogentisate 1,2-dioxygenase: hmgA (AZL_024670), hmgA (AZL_d04870).
* 4-Maleylacetoacetate <=> 4-Fumarylacetoacetate (R03181, EC 5.2.1.2). Catalysed by maleylacetoacetate isomerase: maiA (AZL_024560), maiA (AZL_a09240).
* 4-Fumarylacetoacetate => Fumarate + Acetoacetate. Acetoacetate + Fumarate <=> 4-Fumarylacetoacetate + H2O (R01364, EC 3.7.1.2). Catalysed by fumarylacetoacetate (FAA) hydrolase: AZL_024660, AZL_c03740.
* Acrylic acid => Propenoyl-CoA. Acetyl-CoA + Acrylic acid <=> Acetate + Propenoyl-CoA (R05509, EC 2.8.3.12). Catalysed by glutaconate CoA-transferase, subunit A: gctA (AZL_d00530); glutaconate CoA-transferase, subunit B: AZL_d00520.
* Acrylamide => Acrylic acid. Acrylic acid + Ammonia <=> Acrylamide + H2O (R05551, EC 3.5.1.4). Catalysed by amidase: amiE (AZL_027310), AZL_a09000, amiE (AZL_b03580), AZL_b04220, gatA (AZL_e02390).
* Phenylacetaldehyde => Phenylacetic acid. Phenylacetaldehyde + NAD+ + H2O <=> Phenylacetic acid + NADH + H+ (R02536, EC 1.2.1.39). Catalysed by phenylacetaldehyde dehydrogenase: AZL_a08940.
* 2-Phenylacetamide => Phenylacetic acid. 2-Phenylacetamide + H2O <=> Phenylacetic acid + Ammonia (R02540, EC 3.5.1.4). Catalysed by amidase: amiE, AZL_a09000, AZL_b04220, gatA.
* Phenylacetonitrile => Phenylacetic acid. Phenylacetonitrile + 2 H2O <=> Phenylacetic acid + Ammonia (R07855, EC 3.5.5.1). Catalysed by nitrilase: AZL_020600.
